One subsystem of AGORA2 Streptococcus mutans 15VF2, a genome-scale metabolic model of Streptococcus mutans 15VF2, version 2.01: 14 reactions and 14 genes.

1. 5-Hydroxy-L-Tryptophan Decarboxy-Lyase, EC 4.1.1.28
   5-hydroxy-L-tryptophan + H+ → CO2 + Serotonin  (cytosol)
   Genes: WP_002263316.1 or SMU40_RS06510

2. 5-Hydroxykynurenamine Decarboxy-Lyase, EC 4.1.1.28
   5-hydroxykynurenine + H+ → 5-Hydroxykynurenamine + CO2  (cytosol)
   Genes: WP_002263316.1 or SMU40_RS06510

3. Acetyl Coenzyme A C-Acetyltransferase, EC 2.3.1.9
   2 Acetyl-CoA ⇌ Acetoacetyl-CoA + CoA  (cytosol)

4. anthranilate synthase, EC 4.1.3.27
   chorismate + L-glutamine → anthranilate + L-glutamate + H+ + Pyruvate  (cytosol)
   Genes: 857145.3.849_1.peg

5. anthranilate phosphoribosyltransferase, EC 2.4.2.18
   anthranilate + 5-Phospho-alpha-D-ribose 1-diphosphate → Diphosphate + N-(5-Phospho-D-ribosyl)anthranilate  (cytosol)
   Genes: 857145.3.847_5.peg

6. phosphoribosylanthranilate isomerase, EC 5.3.1.24
   N-(5-Phospho-D-ribosyl)anthranilate ⇌ 1-(2-Carboxyphenylamino)-1-deoxy-D-ribulose 5-phosphate  (cytosol)
   Genes: 857145.3.845_6.peg

7. indole-3-glycerol-phosphate synthase, EC 4.1.1.48
   1-(2-Carboxyphenylamino)-1-deoxy-D-ribulose 5-phosphate + H+ → C-(3-Indolyl)-glycerol 3-phosphate + CO2 + H2O  (cytosol)
   Genes: 857145.3.846_9.peg

8. tryptophan synthase (indoleglycerol phosphate), EC 4.2.1.20
   C-(3-Indolyl)-glycerol 3-phosphate + L-serine → Glyceraldehyde 3-phosphate + H2O + L-tryptophan  (cytosol)
   Genes: 857145.3.843_10.peg or 857145.3.844_11.peg

9. (1S,2R)-1-C-(indol-3-yl)glycerol 3-phosphate, EC 4.2.1.20
   C-(3-Indolyl)-glycerol 3-phosphate ⇌ Glyceraldehyde 3-phosphate + Indole  (cytosol)
   Genes: SMU40_RS05230 and SMU40_RS05235

10. tryptophan synthase (indole), EC 4.2.1.122, 4.2.1.20
   Indole + L-serine → H2O + L-tryptophan  (cytosol)
   Genes: SMU40_RS05230 and SMU40_RS05235

11. L-Tryptophan Decarboxy-Lyase, EC 4.1.1.28
   H+ + L-tryptophan → CO2 + Tryptamine  (cytosol)
   Genes: SMU40_RS06510 or WP_002263316.1

12. anthranilate synthase 2, EC 4.1.3.27
   chorismate + Ammonium → anthranilate + H2O + H+ + Pyruvate  (cytosol)
   Genes: SMU40_RS05205 and SMU40_RS05210

13. 5-(2-Formylethyl)-4,6-dihydroxypicolinate: NADP+ Oxidoreductase
   5-(beta-Formylethyl)-4,6-dihydroxypicolinate + H2O + NADP+ ⇌ 5-(beta-Carboxyethyl)-4,6-dihydroxypicolinate + 2 H+ + NADPH  (cytosol)
   Genes: WP_002276937.1 or SMU40_RS04515

14. 5-(2-Formylethyl)-4,6-dihydroxypicolinate: NAD+ Oxidoreductase
   5-(beta-Formylethyl)-4,6-dihydroxypicolinate + H2O + NAD+ ⇌ 5-(beta-Carboxyethyl)-4,6-dihydroxypicolinate + 2 H+ + NADH  (cytosol)
   Genes: SMU40_RS04515 or WP_002276937.1

Subsystem: Tryptophan metabolism